Folate metabolism in Campylobacter jejuni RM1221
Subsystem of AGORA2 Campylobacter jejuni RM1221, a genome-scale metabolic model of Campylobacter jejuni RM1221, version 2.01. It holds 29 reactions and 23 genes.

1. 4-amino-4-deoxychorismate synthase (ADCS), EC 2.6.1.85
   chorismate + L-glutamine → 4-amino-4-deoxychorismate + L-glutamate  (cytosol)
   Genes: 195099.5.961_21.peg or 195099.5.962_22.peg

2. 4-aminobenzoate synthase (ADCL), EC 4.1.3.38
   4-amino-4-deoxychorismate → 4-Aminobenzoate + proton + Pyruvate  (cytosol)
   Genes: 195099.5.962_22.peg

3. dihydropteroate synthase (DHPS), EC 2.5.1.15
   2-Amino-4-hydroxy-6-hydroxymethyl-7,8-dihydropteridine + 4-Aminobenzoate → Dihydropteroate + Water  (cytosol)
   Genes: (CJE_RS03435 or WP_002867700.1) or WP_011049807.1

4. dihydrofolate synthase (DHFS), EC 6.3.2.12
   ATP + Dihydropteroate + L-glutamate → ADP + 7,8-Dihydrofolate + proton + hydrogenphosphate  (cytosol)
   Genes: 195099.5.1247_11_19.peg

5. dihydrofolate reductase (DHFOR2), EC 1.5.1.3
   7,8-Dihydrofolate + Nicotinamide adenine dinucleotide phosphate ⇌ Folate + Nicotinamide adenine dinucleotide phosphate - reduced  (cytosol)
   Genes: CJE_RS03435

6. Dihydrofolate Reductase (DHFR), EC 1.5.1.3
   7,8-Dihydrofolate + proton + Nicotinamide adenine dinucleotide phosphate - reduced ⇌ Nicotinamide adenine dinucleotide phosphate + 5,6,7,8-Tetrahydrofolate  (cytosol)
   Genes: 195099.5.687_16.peg

7. 5-Formyltetrahydrofolate:L-glutamate N-formiminotransferase (5MTHFGLUNFT)
   5-formyltetrahydrofolate(2-) + L-glutamate ⇌ proton + N-Formyl-L-glutamate + 5,6,7,8-Tetrahydrofolate  (cytosol)
   Genes: WP_002859775.1 or CJE_RS00490

8. TetrahydrofolateL-glutamate gamma-ligase (ADP-forming) (FPGS_tm), EC 6.3.2.17
   ATP + L-glutamate + 5,6,7,8-Tetrahydrofolate → ADP + proton + hydrogenphosphate + Tetrahydrofolyl-[Glu](2)  (cytosol)
   Genes: 195099.5.1247_11_19.peg

9. Glutamate formiminotransferase (EC 2.1.2.5) @ Glutamate formyltransferase (GLUFORT)
   5-Formiminotetrahydrofolate + L-glutamate ⇌ N-Formimidoyl-L-glutamate + proton + 5,6,7,8-Tetrahydrofolate  (cytosol)
   Genes: WP_002859775.1 or CJE_RS00490

10. Glycine Cleavage System (GLYCL), EC 2.1.2.10
   Glycine + Nicotinamide adenine dinucleotide + 5,6,7,8-Tetrahydrofolate → Carbon dioxide + 5,10-Methylenetetrahydrofolate + Nicotinamide adenine dinucleotide - reduced + Ammonium  (cytosol)
   Genes: CJE_RS00925 or WP_002867108.1

11. methylenetetrahydrofolate reductase NADPH2 (METFR), EC 1.5.1.20
   5-Methyltetrahydrofolate + Nicotinamide adenine dinucleotide phosphate ⇌ 2 proton + 5,10-Methylenetetrahydrofolate + Nicotinamide adenine dinucleotide phosphate - reduced  (cytosol)
   Genes: CJE_RS06670

12. Methylenetetrahydrofolate Dehydrogenase (NADP) (MTHFD), EC 1.5.1.5
   5,10-Methylenetetrahydrofolate + Nicotinamide adenine dinucleotide phosphate ⇌ 5,10-Methenyltetrahydrofolate + Nicotinamide adenine dinucleotide phosphate - reduced  (cytosol)
   Genes: CJE_RS04735 and CJE_RS04735

13. aminomethyltransferase (FOMETR)
   5-formyltetrahydrofolate(2-) + proton ⇌ Water + 5,10-Methenyltetrahydrofolate  (cytosol)
   Genes: WP_002867108.1 or CJE_RS00925

14. Methenyltetrahydrofolate Cyclohydrolase (MTHFC), EC 3.5.4.9
   Water + 5,10-Methenyltetrahydrofolate ⇌ 10-Formyltetrahydrofolate + proton  (cytosol)
   Genes: CJE_RS04735 and CJE_RS04735

15. Folylpolyglutamate Synthetase (10Fthf) (FPGS7), EC 6.3.2.17
   10-Formyltetrahydrofolate + ATP + 4 L-glutamate → 10-formyltetrahydrofolate-[Glu](5) + ADP + 3 Water + proton + hydrogenphosphate  (cytosol)
   Genes: CJE_RS06135 and CJE_RS06135

16. formyltetrahydrofolate deformylase (FTHFD), EC 3.5.1.10
   10-Formyltetrahydrofolate + Water → Formate + proton + 5,6,7,8-Tetrahydrofolate  (cytosol)
   Genes: CJE_RS04430 or WP_002859821.1

17. Formate:dihydrofolate ligase (ADP-forming) (FDHFL)
   ATP + 7,8-Dihydrofolate + Formate ⇌ 10-Formyldihydrofolate + ADP + hydrogenphosphate  (cytosol)
   Genes: WP_002779268.1

18. rxn03005 (THFHL)
   N2-Formyl-N1-(5-phospho-D-ribosyl)glycinamide + 2 proton + 5,6,7,8-Tetrahydrofolate ⇌ N1-(5-Phospho-D-ribosyl)glycinamide + Water + 5,10-Methenyltetrahydrofolate  (cytosol)
   Genes: WP_002867108.1 or CJE_RS00925

19. dihydropteroate synthase (FOLD3), EC 2.5.1.15
   2-Amino-4-hydroxy-6-hydroxymethyl-7,8-dihydropteridine diphosphate + 4-Aminobenzoate → Dihydropteroate + Diphosphate  (cytosol)
   Genes: 195099.5.687_16.peg

20. Meso-diaminopimelate D-dehydrogenase (DAPMDH), EC 1.4.1.16
   meso-2,6-Diaminoheptanedioate + Water + Nicotinamide adenine dinucleotide phosphate ⇌ proton + L-2-Amino-6-oxopimelate + Nicotinamide adenine dinucleotide phosphate - reduced + Ammonium  (cytosol)
   Genes: 195099.5.360.peg

21. Dihydroneopterin triphosphate pyrophosphatase (DNTPPA), EC 3.6.1.-
   7,8-dihydroneopterin 3-triphosphate(4-) + Water → Dihydroneopterin monophosphate + proton + Diphosphate  (cytosol)

22. Dihydroneopterin monophosphate dephosphorylase (DNMPPA), EC 3.6.1.-
   Dihydroneopterin monophosphate + Water → Dihydroneopterin + hydrogenphosphate  (cytosol)

23. dihydroneopterin aldolase (DHNPA), EC 4.1.2.25
   Dihydroneopterin → 2-Amino-4-hydroxy-6-hydroxymethyl-7,8-dihydropteridine + glycolaldehyde  (cytosol)
   Genes: 195099.5.405_7.peg

24. 2-amino-4-hydroxy-6-hydroxymethyldihydropteridine diphosphokinase (HPPK), EC 2.7.6.3
   2-Amino-4-hydroxy-6-hydroxymethyl-7,8-dihydropteridine + ATP → 2-Amino-4-hydroxy-6-hydroxymethyl-7,8-dihydropteridine diphosphate + AMP + proton  (cytosol)
   Genes: 195099.5.65.peg

25. 5-Formethyltetrahydrofolate Cyclo-Ligase (FTHFCL), EC 6.3.3.2
   5-formyltetrahydrofolate(2-) + ATP → ADP + 5,10-Methenyltetrahydrofolate + hydrogenphosphate  (cytosol)
   Genes: WP_002860439.1 or CJE_RS06700

26. GTP 7, 8-8, 9-Dihydrolase (r0120), EC 3.5.4.16
   GTP + Water → Formamidopyrimidine nucleoside triphosphate  (cytosol)
   Genes: CJE_RS00960

27. Formamidopyrimidine Nucleoside Triphosphate 7, 8-8, 9-Dihydrolase (r0775), EC 3.5.4.16
   Formamidopyrimidine nucleoside triphosphate + Water → 2,5-Diaminopyrimidine nucleoside triphosphate + Formate + proton  (cytosol)
   Genes: CJE_RS00960

28. GTP 7, 8-8, 9-Dihydrolase (r0777), EC 3.5.4.16
   2,5-Diaminopyrimidine nucleoside triphosphate → 2,5-Diamino-6-(5-triphosphoryl-3,4-trihydroxy-2-oxopentyl)- amino-4-oxopyrimidine  (cytosol)
   Genes: CJE_RS00960

29. 2-Amino-4-Hydroxy-6- (Erythro-1, 2, 3-Trihydroxypropyl) Dihydropteridine Triphosphate 7, 8-8, 9-Dihydrolase (r0708), EC 3.5.4.16
   7,8-dihydroneopterin 3-triphosphate(4-) + Water → 2,5-Diamino-6-(5-triphosphoryl-3,4-trihydroxy-2-oxopentyl)- amino-4-oxopyrimidine  (cytosol)
   Genes: CJE_RS00960